Pyruvate metabolism in an organism or community that the file does not name
Subsystem of SRR9206407.asm1 (Gibbons-Lab/2021_microbiome_course_data), a genome-scale metabolic model of an organism or community that the file does not name. It holds 16 reactions and 23 genes.
The model file names no subsystems; reactions are grouped by the subsystem or pathway that their identifiers have in BiGG, VMH, KEGG or MetaCyc, so a group may be only a fragment of its pathway.

reaction | equation | compartment | EC | gene rule | PMID
AADb | Acetate + ATP <=> Acetyl-adenylate + Diphosphate | cytosol | - | k141_56_97 | -
AADa | Acetyl-adenylate + CoA <=> Acetyl-CoA + AMP | cytosol | - | k141_56_97 | -
Acetaldehyde dehydrogenase (acetylating) | Acetaldehyde + CoA + NAD+ <=> Acetyl-CoA + H+ + NADH | cytosol | 1.2.1.10 | k141_22_87 or k141_24_5 | -
Phosphotransacetylase | Acetyl-CoA + Phosphate <=> Acetyl phosphate + CoA | cytosol | 2.3.1.8 | k141_26_47 or k141_66_160 | -
Acetate kinase | Acetate + ATP <=> Acetyl phosphate + ADP | cytosol | 2.7.2.1, 2.7.2.15 | k141_26_46 or k141_67_17 | -
Succinyl-CoA:acetate CoA transferase | Acetate + Succinyl-CoA <=> Acetyl-CoA + Succinate | cytosol | 2.8.3.18 | k141_38_54 | -
Acetyl-CoA synthetase | Acetate + ATP + CoA => Acetyl-CoA + AMP + Diphosphate | cytosol | 6.2.1.1 | k141_56_97 or k141_61_63 | -
Alcohol dehydrogenase (L-lactaldehyde) | L-Lactaldehyde + NAD+ <=> H+ + Methylglyoxal + NADH | cytosol | 1.1.1.21, 1.1.1.6, 1.1.1.78 | k141_27_25 or k141_65_7 | -
Alcohol dehydrogenase (ethanol) | Ethanol + NAD+ <=> Acetaldehyde + H+ + NADH | cytosol | 1.1.1.1, 1.1.1.71 | k141_22_87 or k141_24_5 or k141_65_7 | -
Aldose reductase (acetol) | Acetol cytosol + H+ + NADPH => (S)-Propane-1,2-diol + NADP+ | cytosol | - | k141_27_10 or k141_27_12 | -
D-lactate dehydrogenase | D-Lactate + NAD+ <=> H+ + NADH + Pyruvate | cytosol | 1.1.1.28 | k141_22_128 or k141_24_64 | -
Pyruvate formate lyase | CoA + Pyruvate => Acetyl-CoA + Formate | cytosol | 2.3.1.54 | k141_19_27 or (k141_19_26 and k141_19_27) | -
Pyruvate flavodoxin oxidoreductase | CoA + Flavodoxin (oxidized) - obsolete + H+ + Pyruvate => Acetyl-CoA + CO2 + Flavodoxin (reduced) - obsolete | cytosol | 1.2.7.-, 1.2.7.1 | k141_31_92 or (k141_31_92 and k141_68_25) | -
Sodium transport out via ABC system | ATP [cytosol] + H2O [cytosol] + Sodium [cytosol] => ADP [cytosol] + H+ [cytosol] + Sodium [extracellular space] + Phosphate [cytosol] | several | 3.6.3.15, 3.6.3.7 | k141_58_39 or (k141_15_66 and k141_15_67) | -
Oxaloacetate decarboxylase | H+ + Oxaloacetate => CO2 + Pyruvate | cytosol | 1.1.1.38, 1.1.1.40, 4.1.1.3 | k141_31_48 or k141_66_160 | -
Oxaloacetate decarboxylase sodium pump | H+ [cytosol] + 2 Sodium [cytosol] + Oxaloacetate [cytosol] => CO2 [cytosol] + 2 Sodium [periplasm] + Pyruvate [cytosol] | several | - | k141_31_48 | -

Genes: k141_56_97, k141_22_87, k141_24_5, k141_26_46, k141_67_17, k141_61_63, k141_27_25, k141_65_7, k141_27_10, k141_27_12, k141_22_128, k141_24_64, k141_58_39, k141_15_66, k141_15_67, k141_31_48, k141_66_160, k141_19_27, k141_19_26, k141_31_92, k141_68_25, k141_26_47, k141_38_54